AGORA2 Enterococcus faecalis B1249: Glutathione metabolism
Organism: Enterococcus faecalis B1249
4 reactions and 4 genes.

1. Alanyl Aminopeptidase (Cys-Gly), EC 3.4.11.1, 3.4.11.2, 3.4.11.23, 3.4.13.-, 3.4.13.18
   L-cysteinylglycine + H2O => L-cysteine + Glycine  (cytosol)
   Genes: SO3_RS16960 or SO3_RS10995

2. Gamma-Glutamylcysteine Synthetase, EC 6.3.2.2
   ATP + L-cysteine + L-glutamate => ADP + gamma-L-Glutamyl-L-cysteine + H+ + phosphate  (cytosol)
   Genes: SO3_RS04660

3. Glutathione Synthetase, EC 6.3.2.3
   ATP + gamma-L-Glutamyl-L-cysteine + Glycine => ADP + Reduced glutathione + H+ + phosphate  (cytosol)
   Genes: SO3_RS04660

4. glutathione disulfide reductase, EC 1.8.1.7
   2 Reduced glutathione + NADP+ <=> Oxidized glutathione + H+ + NADPH  (cytosol)
   Genes: SO3_RS05465

Genes: SO3_RS16960, SO3_RS10995, SO3_RS04660, SO3_RS05465